Cardiolipin Biosynthesis CL(16:1(9Z)/16:0/18:0/18:1(9Z)) (SMP0209573)

Organism: Homo sapiens
Category: Metabolite Pathway / Metabolic

Summary:
Cardiolipin (CL) is an important component of the inner mitochondrial membrane where it constitutes about 20% of the total lipid composition. It is essential for the optimal function of numerous enzymes that are involved in mitochondrial energy metabolism (Wikipedia). Cardiolipin biosynthesis occurs mainly in the mitochondria, but there also exists an alternative synthesis route for CDP-diacylglycerol that takes place in the endoplasmic reticulum. This second route may supplement this pathway. All membrane-localized enzymes are coloured dark green in the image. First, dihydroxyacetone phosphate (or glycerone phosphate) from glycolysis is used by the cytosolic enzyme glycerol-3-phosphate dehydrogenase [NAD(+)] to synthesize sn-glycerol 3-phosphate. Second, the mitochondrial outer membrane enzyme glycerol-3-phosphate acyltransferase esterifies an acyl-group to the sn-1 position of sn-glycerol 3-phosphate to form 1-acyl-sn-glycerol 3-phosphate (lysophosphatidic acid or LPA). Third, the enzyme 1-acyl-sn-glycerol-3-phosphate acyltransferase converts LPA into phosphatidic acid (PA or 1,2-diacyl-sn-glycerol 3-phosphate) by esterifying an acyl-group to the sn-2 position of the glycerol backbone. PA is then transferred to the inner mitochondrial membrane to continue cardiolipin synthesis. Fourth, magnesium-dependent phosphatidate cytidylyltransferase catalyzes the conversion of PA into CDP-diacylglycerol. Fifth, CDP-diacylglycerol--glycerol-3-phosphate 3-phosphatidyltransferase synthesizes phosphatidylglycerophosphate (PGP). Sixth, phosphatidylglycerophosphatase and protein-tyrosine phosphatase dephosphorylates PGP to form phosphatidylglycerol (PG). Last, cardiolipin synthase catalyzes the synthesis of cardiolipin by transferring a phosphatidyl group from a second CDP-diacylglycerol to PG. It requires a divalent metal cation cofactor.

Proteins:
Glycerol-3-phosphate dehydrogenase [NAD(+)], cytoplasmic (GPD1, P21695); 1-Acyl-sn-glycerol-3-phosphate acyltransferase epsilon (AGPAT5, Q9NUQ2); Phosphatidate cytidylyltransferase 2 (CDS2, O95674); CDP-diacylglycerol--glycerol-3-phosphate 3-phosphatidyltransferase, mitochondrial (PGS1, Q32NB8); Phosphatidylglycerophosphatase and protein-tyrosine phosphatase 1 (PTPMT1, Q8WUK0); Cardiolipin synthase (CRLS1, Q9UJA2); Glycerol-3-phosphate acyltransferase

Genes in the diagram:
GPAM

Metabolites:
CDP-DG(16:1(9Z)/16:0); CDP-DG(18:0/18:1(9Z)); Coenzyme A; Cytidine monophosphate; Cytidine triphosphate; Dihydroxyacetone phosphate; Glycerol 3-phosphate; Hydrogen Ion; LysoPA(16:1(9Z)/0:0); NAD; NADH; PA(16:1(9Z)/16:0); PG(16:0/16:0); PGP(16:1(9Z)/16:0); Phosphate; Pyrophosphate; Water

Reactions among these elements:
1. Cytidine triphosphate + PA(16:1(9Z)/16:0) => Pyrophosphate + CDP-DG(16:1(9Z)/16:0); catalysed by Phosphatidate cytidylyltransferase 2 (CDS2)
2. Dihydroxyacetone phosphate + NADH => Glycerol 3-phosphate + NAD; catalysed by Glycerol-3-phosphate dehydrogenase [NAD(+)], cytoplasmic (GPD1)
3. CDP-DG(16:1(9Z)/16:0) + Glycerol 3-phosphate => PGP(16:1(9Z)/16:0) + Cytidine monophosphate; catalysed by CDP-diacylglycerol--glycerol-3-phosphate 3-phosphatidyltransferase, mitochondrial (PGS1)

References:
PMID 16678169, PMID 21173190, PMID 22409430, PMID 16460752, PMID 24549054, PMID 7772607, PMID 14702039, PMID 17974005